Propanoate metabolism in Enterococcus faecalis T16
Subsystem of AGORA2 Enterococcus faecalis T16, a genome-scale metabolic model of Enterococcus faecalis T16, version 2.01. It holds 4 reactions and 4 genes.

1. Acetoacetyl Coenzyme A:Acetate Coa-Transferase (AACOAT), EC 6.2.1.16
   Acetoacetate + ATP + CoA => Acetoacetyl-CoA + AMP + Diphosphate  (cytosol)
   Genes: UMG_RS05435 and unknown gene
   Rhea 16120; KEGG R01357; MetaNetX MNXR95136

2. 2-Oxobutanoate formate lyase (OBTFL), EC 2.3.1.54
   2-Oxobutanoate + CoA => Formate + Propanoyl-CoA  (cytosol)
   Genes: UMG_RS10960
   MetaNetX MNXR3938

3. Phosphate acetyltransferase (PTA2), EC 2.3.1.8
   phosphate + Propanoyl-CoA => CoA + Propanoyl phosphate  (cytosol)
   Genes: UMG_RS07885
   MetaNetX MNXR4501

4. Propionate kinase (PPAKr), EC 2.7.2.1
   ADP + Propanoyl phosphate <=> ATP + Propionate  (cytosol)
   Genes: UMG_RS12410
   MetaNetX MNXR4375